Starch and sucrose metabolism in Ligilactobacillus murinus
Subsystem of Lactobacillus murinus strain UBA7190 (Tjmoutinho/Lactobacillus), a genome-scale metabolic model of Ligilactobacillus murinus. It holds 11 reactions and 9 genes.
The model file names no subsystems; reactions are grouped by the subsystem or pathway that their identifiers have in BiGG, VMH, KEGG or MetaCyc, so a group may be only a fragment of its pathway.

- ATP + Glucose-1-phosphate ⇌ PPi + ADPglucose in the cytosol. ATP:alpha-D-glucose-1-phosphate adenylyltransferase (EC 2.7.7.27), encoded by 1622_._19_._peg_._210 and 1622_._19_._peg_._211.
- Phosphate + TRHL ⇌ D-Glucose + beta-D-Glucose 1-phosphate in the cytosol. alpha,alpha-Trehalose:orthophosphate beta-D-glucosyltransferase (EC 2.4.1.64), encoded by 1622_._19_._peg_._618.
- Phosphate + Maltose ⇌ D-Glucose + beta-D-Glucose 1-phosphate in the cytosol. Maltose:phosphate 1-beta-D-glucosyltransferase (EC 2.4.1.8), encoded by 1622_._19_._peg_._618.
- H2O + Trehalose 6-phosphate ⇌ D-Glucose + D-glucose-6-phosphate in the cytosol. alpha,alpha-Trehalose-6-phosphate phosphoglucohydrolase (EC 3.2.1.122, 3.2.1.93), encoded by 1622_._19_._peg_._626.
- H2O + Amylotriose ⇌ D-Glucose + Maltose in the cytosol. Maltodextrin glucosidase (maltotriose) (EC 2.4.1.8, 3.2.1.20), encoded by 1622_._19_._peg_._1554.
- H2O + Maltose → 2 D-Glucose in the cytosol. maltose glucohydrolase (EC 3.2.1.20), encoded by 1622_._19_._peg_._1554.
- beta-D-Glucose 1-phosphate ⇌ beta-D-Glucose 6-phosphate in the cytosol. beta-D-Glucose 1-phosphate 1,6-phosphomutase (EC 5.4.2.6), encoded by 1622_._19_._peg_._619 or 1622_._19_._peg_._619.
- H2O + CELB → 2 beta-D-Glucose in the cytosol. cellobiose glucohydrolase (EC 3.2.1.21), encoded by 1622_._19_._peg_._329.
- H+ + Glucose-1-phosphate + 1,3-Bisphospho-D-glycerate ⇌ 3-Phosphoglycerate + alpha-D-glucose-1,6-biphosphate in the cytosol. 3-phospho-D-glyceroyl-phosphate:alpha-D-glucose-1-phosphate 6-phosphotransferase (EC 2.7.1.106), encoded by 1622_._19_._peg_._961.
- H2O + maltose-6-phosphate → D-Glucose + D-glucose-6-phosphate in the cytosol. Maltose-6'-phosphate 6-phosphoglucohydrolase (EC 3.2.1.122), encoded by 1622_._19_._peg_._515.
- H2O + CELB → 2 D-Glucose in the cytosol. cellobiose glucohydrolase (EC 3.2.1.21, 3.2.1.74), encoded by 1622_._19_._peg_._329.

Genes: 1622_._19_._peg_._1554, 1622_._19_._peg_._210, 1622_._19_._peg_._211, 1622_._19_._peg_._618, 1622_._19_._peg_._329, 1622_._19_._peg_._961, 1622_._19_._peg_._619, 1622_._19_._peg_._626, 1622_._19_._peg_._515